One subsystem of L_lactis_NZ9000 (DriesClose/Validation-PaRMMoSaHN), a genome-scale metabolic model of an organism or community that the file does not name: 17 reactions and 3 genes.

1. ATP:2'-deoxy-5-hydroxymethylcytidine-5'-diphosphate phosphotransferase, EC 2.7.4.6
   ATP + 2'-Deoxy-5-hydroxymethylcytidine-5'-diphosphate <=> ADP + 2'-Deoxy-5-hydroxymethylcytidine-5'-triphosphate  (cytosol)
   Genes: KDHFCO_12245

2. ATP:UDP phosphotransferase, EC 2.7.4.6
   ATP + UDP <=> ADP + UTP  (cytosol)
   Genes: KDHFCO_12245

3. ATP:GDP phosphotransferase, EC 2.7.4.6
   ATP + GDP <=> ADP + GTP  (cytosol)
   Genes: KDHFCO_12245

4. ATP:nucleoside-diphosphate phosphotransferase, EC 2.7.4.6
   ATP + NDP <=> ADP + NTP  (cytosol)
   Genes: KDHFCO_12245

5. ATP:CDP phosphotransferase, EC 2.7.4.6
   ATP + CDP <=> ADP + CTP  (cytosol)
   Genes: KDHFCO_12245

6. ATP:IDP phosphotransferase, EC 2.7.4.6
   ATP + IDP <=> ADP + ITP  (cytosol)
   Genes: KDHFCO_12245

7. ATP:dTDP phosphotransferase, EC 2.7.4.6
   ATP + dTDP <=> ADP + TTP  (cytosol)
   Genes: KDHFCO_12245

8. ATP:dIDP phosphotransferase, EC 2.7.4.6
   ATP + dIDP <=> ADP + dITP  (cytosol)
   Genes: KDHFCO_12245

9. ATP:dADP phosphotransferase, EC 2.7.4.6
   ATP + dADP <=> ADP + dATP  (cytosol)
   Genes: KDHFCO_12245

10. ATP:dGDP phosphotransferase, EC 2.7.4.6
   ATP + dGDP <=> ADP + dGTP  (cytosol)
   Genes: KDHFCO_12245

11. ATP:dCDP phosphotransferase, EC 2.7.4.6
   ATP + dCDP <=> ADP + dCTP  (cytosol)
   Genes: KDHFCO_12245

12. ATP:dUDP phosphotransferase, EC 2.7.4.6
   ATP + dUDP <=> ADP + dUTP  (cytosol)
   Genes: KDHFCO_12245

13. 2'-Deoxyadenosine 5'-diphosphate:oxidized-thioredoxin 2'-oxidoreductase, EC 1.17.4.1
   ADP + trdrd => H2O + dADP + trdox  (cytosol)
   Genes: KDHFCO_08005 and KDHFCO_08010

14. 2'-Deoxyribonucleoside diphosphate:oxidized-thioredoxin 2'-oxidoreductase, EC 1.17.4.1
   H2O + trdox + 2'-Deoxyribonucleoside diphosphate <=> trdrd + Ribonucleoside diphosphate  (cytosol)
   Genes: KDHFCO_08005 and KDHFCO_08010

15. 2'-Deoxyguanosine 5'-diphosphate:oxidized-thioredoxin 2'-oxidoreductase, EC 1.17.4.1
   GDP + trdrd => H2O + dGDP + trdox  (cytosol)
   Genes: KDHFCO_08005 and KDHFCO_08010

16. 2'-Deoxyuridine 5'-diphosphate:oxidized-thioredoxin 2'-oxidoreductase, EC 1.17.4.1
   UDP + trdrd => H2O + dUDP + trdox  (cytosol)
   Genes: KDHFCO_08005 and KDHFCO_08010

17. 2'-Deoxycytidine diphosphate:oxidized-thioredoxin 2'-oxidoreductase, EC 1.17.4.1
   CDP + trdrd => H2O + dCDP + trdox  (cytosol)
   Genes: KDHFCO_08005 and KDHFCO_08010

Subsystem: guanosine deoxyribonucleotides de novo biosynthesis I